# Biosynthesis of secondary metabolites - Pseudomonas azotoformans (part 3 of 3)
KEGG pathway pazo01110
Organism: Pseudomonas azotoformans (Prokaryotes > Bacteria > other Gammaproteobacteria > Pseudomonas)
The steps and any description are KEGG's general ones. This genome's genes are matched to them by orthology.

Further reactions:
  N-Acetyl-L-glutamate 5-semialdehyde <=> N-Acetyl-L-glutamate 5-phosphate. N-Acetyl-L-glutamate 5-semialdehyde + Orthophosphate + NADP+ <=> N-Acetyl-L-glutamate 5-phosphate + NADPH + H+ (R03443, EC 1.2.1.38). Catalysed by N-acetyl-gamma-glutamyl-phosphate reductase: AYR47_03910.
  L-Ornithine <=> Putrescine. L-Ornithine <=> Putrescine + CO2 (R00670, EC 4.1.1.17). Catalysed by ornithine decarboxylase: AYR47_11380.
  L-Ornithine <=> L-Proline. L-Ornithine <=> L-Proline + Ammonia (R00671, EC 4.3.1.12). Catalysed by ornithine cyclodeaminase: AYR47_17555.
  sn-Glycerol 3-phosphate <=> Glycerone phosphate. sn-Glycerol 3-phosphate + NAD+ <=> Glycerone phosphate + NADH + H+ (R00842, EC 1.1.1.94). Catalysed by glycerol-3-phosphate dehydrogenase (NAD(P)+): AYR47_16360.
  sn-Glycerol 3-phosphate <=> Glycerone phosphate. sn-Glycerol 3-phosphate + NADP+ <=> Glycerone phosphate + NADPH + H+ (R00844, EC 1.1.1.94). Catalysed by glycerol-3-phosphate dehydrogenase (NAD(P)+): AYR47_16360.
  sn-Glycerol 3-phosphate <=> Glycerone phosphate. sn-Glycerol 3-phosphate + FAD <=> Glycerone phosphate + FADH2 (R00848, EC 1.1.5.3). Catalysed by glycerol-3-phosphate dehydrogenase: glpD (AYR47_12990).
  sn-Glycerol 3-phosphate <=> 1-Acyl-sn-glycerol 3-phosphate. sn-Glycerol 3-phosphate + Acyl-CoA <=> 1-Acyl-sn-glycerol 3-phosphate + CoA (R00851, EC 2.3.1.15). Catalysed by glycerol-3-phosphate O-acyltransferase: AYR47_13480.
  sn-Glycerol 3-phosphate <=> 1-Acyl-sn-glycerol 3-phosphate. Acyl phosphate + sn-Glycerol 3-phosphate <=> 1-Acyl-sn-glycerol 3-phosphate + Orthophosphate (R12241, EC 2.3.1.275). Catalysed by acyl phosphate:glycerol-3-phosphate acyltransferase: AYR47_04120.
  D-Ribulose 5-phosphate <=> D-Xylulose 5-phosphate (R01529, EC 5.1.3.1). Catalysed by ribulose-phosphate 3-epimerase: AYR47_03995.
  2-Polyprenyl-6-methoxyphenol <=> 2-Polyprenyl-6-methoxy-1,4-benzoquinone. 2-Polyprenyl-6-methoxyphenol + Oxygen <=> 2-Polyprenyl-6-methoxy-1,4-benzoquinone + H2O (R08773, EC 1.14.13.-). Catalysed by 2-octaprenyl-6-methoxyphenol hydroxylase: AYR47_05570.
  2-Polyprenyl-6-methoxy-1,4-benzoquinone <=> 2-Polyprenyl-3-methyl-6-methoxy-1,4-benzoquinone. 2-Polyprenyl-6-methoxy-1,4-benzoquinone + S-Adenosyl-L-methionine <=> 2-Polyprenyl-3-methyl-6-methoxy-1,4-benzoquinone + S-Adenosyl-L-homocysteine (R08774). Catalysed by demethylmenaquinone methyltransferase / 2-methoxy-6-polyprenyl-1,4-benzoquinol methylase: ubiE.
  2-Polyprenyl-3-methyl-6-methoxy-1,4-benzoquinone <=> 2-Polyprenyl-3-methyl-5-hydroxy-6-methoxy-1,4-benzoquinone. 2-Polyprenyl-3-methyl-6-methoxy-1,4-benzoquinone + Reduced acceptor + Oxygen <=> 2-Polyprenyl-3-methyl-5-hydroxy-6-methoxy-1,4-benzoquinone + Acceptor + H2O (R08775, EC 1.14.13.-). Catalysed by 3-demethoxyubiquinol 3-hydroxylase: AYR47_03940.
  D-Fructose 1,6-bisphosphate <=> Glycerone phosphate + D-Glyceraldehyde 3-phosphate (R01068, EC 4.1.2.13). Catalysed by fructose-bisphosphate aldolase, class II: AYR47_04680.
  D-Glyceraldehyde 3-phosphate <=> Glycerone phosphate (R01015, EC 5.3.1.1). Catalysed by triosephosphate isomerase (TIM): AYR47_02190.
  D-Glyceraldehyde 3-phosphate <=> 3-Phospho-D-glyceroyl phosphate. D-Glyceraldehyde 3-phosphate + Orthophosphate + NAD+ <=> 3-Phospho-D-glyceroyl phosphate + NADH + H+ (R01061, EC 1.2.1.12). Catalysed by glyceraldehyde 3-phosphate dehydrogenase (phosphorylating): gapA (AYR47_00735), AYR47_15090.
  D-Glyceraldehyde 3-phosphate + D-Fructose 6-phosphate <=> D-Erythrose 4-phosphate + D-Xylulose 5-phosphate. D-Fructose 6-phosphate + D-Glyceraldehyde 3-phosphate <=> D-Erythrose 4-phosphate + D-Xylulose 5-phosphate (R01067, EC 2.2.1.1). Catalysed by transketolase: AYR47_04705, AYR47_15505, AYR47_24455.
  D-Glyceraldehyde 3-phosphate + Sedoheptulose 7-phosphate <=> D-Xylulose 5-phosphate + D-Ribose 5-phosphate. Sedoheptulose 7-phosphate + D-Glyceraldehyde 3-phosphate <=> D-Ribose 5-phosphate + D-Xylulose 5-phosphate (R01641, EC 2.2.1.1). Catalysed by transketolase: AYR47_04705, AYR47_15505, AYR47_24455.
  D-Ribose 5-phosphate <=> 5-Phospho-alpha-D-ribose 1-diphosphate. ATP + D-Ribose 5-phosphate <=> AMP + 5-Phospho-alpha-D-ribose 1-diphosphate (R01049, EC 2.7.6.1). Catalysed by ribose-phosphate pyrophosphokinase: AYR47_10940.
  D-Ribose 5-phosphate <=> D-Ribulose 5-phosphate (R01056, EC 5.3.1.6). Catalysed by ribose 5-phosphate isomerase A: AYR47_05305; ribose 5-phosphate isomerase B: AYR47_18475.
  D-Glyceraldehyde 3-phosphate + Sedoheptulose 7-phosphate <=> D-Erythrose 4-phosphate + D-Fructose 6-phosphate. Sedoheptulose 7-phosphate + D-Glyceraldehyde 3-phosphate <=> D-Erythrose 4-phosphate + D-Fructose 6-phosphate (R08575, EC 2.2.1.2). Catalysed by transaldolase: AYR47_15180, AYR47_17150.
  D-Fructose 6-phosphate <=> D-Fructose 1,6-bisphosphate. D-Fructose 1,6-bisphosphate + H2O <=> D-Fructose 6-phosphate + Orthophosphate (R00762, EC 3.1.3.11). Catalysed by fructose-1,6-bisphosphatase I: AYR47_08905.
  L-2-Aminoadipate <=> 2-Oxoadipate. L-2-Aminoadipate + 2-Oxoglutarate <=> 2-Oxoadipate + L-Glutamate (R01939, EC 2.6.1.39). Catalysed by 2-aminoadipate transaminase: AYR47_28465.
  2-Oxoadipate <=> Glutaryl-CoA. 2-Oxoadipate + CoA + NAD+ <=> Glutaryl-CoA + CO2 + NADH + H+ (R01933, EC 1.2.1.-). Catalysed by dihydrolipoyl dehydrogenase: AYR47_16265, AYR47_17580; 2-oxoglutarate dehydrogenase E2 component (dihydrolipoamide succinyltransferase): AYR47_16260.
  Glutaryl-CoA <=> Crotonoyl-CoA. Glutaryl-CoA + Electron-transferring flavoprotein <=> Crotonoyl-CoA + Reduced electron-transferring flavoprotein + CO2 (R02488, EC 1.3.8.6). Catalysed by glutaryl-CoA dehydrogenase: AYR47_07640.
  Indole <=> L-Tryptophan. L-Serine + Indole <=> L-Tryptophan + H2O (R00674, EC 4.2.1.20). Catalysed by tryptophan synthase alpha chain: trpA; tryptophan synthase beta chain: AYR47_07250.
  Shikimate <=> 3-Dehydroshikimate. Shikimate + PQQ <=> 3-Dehydroshikimate + PQQH2 (R02415, EC 1.1.5.8). Catalysed by quinate dehydrogenase (quinone): AYR47_18485.
  L-Arginine <=> L-Citrulline. L-Arginine + H2O <=> L-Citrulline + Ammonia (R00552, EC 3.5.3.6). Catalysed by arginine deiminase: AYR47_31290.
  L-Arginine <=> Agmatine. L-Arginine <=> Agmatine + CO2 (R00566, EC 4.1.1.19). Catalysed by arginine decarboxylase: AYR47_20075; arginine decarboxylase: AYR47_10310.
  Agmatine <=> N-Carbamoylputrescine. Agmatine + H2O <=> N-Carbamoylputrescine + Ammonia (R01416, EC 3.5.3.12). Catalysed by agmatine deiminase: AYR47_08515, AYR47_18640, AYR47_18655.
  Prephenate <=> 3-(4-Hydroxyphenyl)pyruvate. Prephenate + NAD+ <=> 3-(4-Hydroxyphenyl)pyruvate + CO2 + NADH + H+ (R01728, EC 1.3.1.12). Catalysed by cyclohexadieny/prephenate dehydrogenase / 3-phosphoshikimate 1-carboxyvinyltransferase: AYR47_15385.
  Isocitrate <=> Oxalosuccinate. Isocitrate + NADP+ <=> Oxalosuccinate + NADPH + H+ (R01899, EC 1.1.1.42). Catalysed by isocitrate dehydrogenase: AYR47_25565, AYR47_25570.
  Oxalosuccinate <=> 2-Oxoglutarate. Oxalosuccinate <=> 2-Oxoglutarate + CO2 (R00268, EC 1.1.1.42). Catalysed by isocitrate dehydrogenase: AYR47_25565, AYR47_25570.
  (S)-Malate <=> Oxaloacetate. (S)-Malate + Quinone <=> Oxaloacetate + Hydroquinone (R00361, EC 1.1.5.4). Catalysed by malate dehydrogenase (quinone): AYR47_11825, AYR47_15205.
  (S)-Malate <=> Fumarate. (S)-Malate <=> Fumarate + H2O (R01082, EC 4.2.1.2). Catalysed by fumarate hydratase, class I: AYR47_00675; fumarate hydratase, class II: aspA (AYR47_11680), fumC (AYR47_19150), AYR47_28285.
  D-Glucose 1-phosphate <=> alpha-D-Glucose 6-phosphate (R00959, EC 5.4.2.2). Catalysed by phosphoglucomutase: AYR47_22015.
  alpha-D-Glucose 6-phosphate <=> beta-D-Glucose 6-phosphate (R02739, EC 5.1.3.15, 5.3.1.9). Catalysed by glucose-6-phosphate 1-epimerase: AYR47_06410; glucose-6-phosphate isomerase: AYR47_02110.
  beta-D-Glucose 6-phosphate <=> D-Glucono-1,5-lactone 6-phosphate. beta-D-Glucose 6-phosphate + NADP+ <=> D-Glucono-1,5-lactone 6-phosphate + NADPH + H+ (R02736, EC 1.1.1.363, 1.1.1.49). Catalysed by glucose-6-phosphate 1-dehydrogenase: AYR47_20295, AYR47_31070.
  D-Glucono-1,5-lactone 6-phosphate <=> 6-Phospho-D-gluconate. D-Glucono-1,5-lactone 6-phosphate + H2O <=> 6-Phospho-D-gluconate (R02035, EC 3.1.1.31). Catalysed by 6-phosphogluconolactonase: AYR47_31065; 6-phosphogluconolactonase: AYR47_24055.
  6-Phospho-D-gluconate <=> D-Ribulose 5-phosphate. 6-Phospho-D-gluconate + NADP+ <=> D-Ribulose 5-phosphate + CO2 + NADPH + H+ (R01528, EC 1.1.1.44). Catalysed by 6-phosphogluconate dehydrogenase: AYR47_20290.
  6-Phospho-D-gluconate <=> D-Ribulose 5-phosphate. 6-Phospho-D-gluconate + NAD+ <=> D-Ribulose 5-phosphate + CO2 + NADH + H+ (R10221, EC 1.1.1.343). Catalysed by 6-phosphogluconate dehydrogenase: AYR47_20290.
  beta-D-Glucose 6-phosphate <=> D-Glucono-1,5-lactone 6-phosphate. beta-D-Glucose 6-phosphate + NAD+ <=> D-Glucono-1,5-lactone 6-phosphate + NADH + H+ (R10907, EC 1.1.1.363). Catalysed by glucose-6-phosphate 1-dehydrogenase: AYR47_20295, AYR47_31070.
  alpha-D-Glucose 6-phosphate <=> beta-D-Fructose 6-phosphate (R02740, EC 5.3.1.9). Catalysed by glucose-6-phosphate isomerase: AYR47_02110.
  alpha-D-Glucose 6-phosphate <=> D-Fructose 6-phosphate (R13199, EC 5.3.1.9). Catalysed by glucose-6-phosphate isomerase: AYR47_02110.
  D-Glucose 1-phosphate <=> D-Glucose 6-phosphate (R08639, EC 5.4.2.2). Catalysed by phosphoglucomutase: AYR47_22015.
  D-Glucose 6-phosphate <=> D-Glucose. ATP + D-Glucose <=> ADP + D-Glucose 6-phosphate (R00299, EC 2.7.1.2). Catalysed by glucokinase: AYR47_00725.
  D-Gluconic acid <=> 6-Phospho-D-gluconate. ATP + D-Gluconic acid <=> ADP + 6-Phospho-D-gluconate (R01737, EC 2.7.1.12). Catalysed by gluconokinase: AYR47_30900.
  D-Glucose 6-phosphate <=> D-Fructose 6-phosphate (R00771, EC 5.3.1.9). Catalysed by glucose-6-phosphate isomerase: AYR47_02110.
  1D-myo-Inositol 3-phosphate <=> myo-Inositol. 1D-myo-Inositol 3-phosphate + H2O <=> myo-Inositol + Orthophosphate (R01187, EC 3.1.3.25). Catalysed by myo-inositol-1(or 4)-monophosphatase: AYR47_01275.
  myo-Inositol <=> 2,4,6/3,5-Pentahydroxycyclohexanone. myo-Inositol + NAD+ <=> 2,4,6/3,5-Pentahydroxycyclohexanone + NADH + H+ (R01183, EC 1.1.1.18). Catalysed by myo-inositol 2-dehydrogenase / D-chiro-inositol 1-dehydrogenase: AYR47_18675, AYR47_19730, AYR47_23695.
  Starch <=> D-Glucose 1-phosphate. Starch + Orthophosphate <=> Amylose + D-Glucose 1-phosphate (R02111, EC 2.4.1.1). Catalysed by glycogen phosphorylase: AYR47_08890; 4-alpha-glucanotransferase: AYR47_23330.
  Starch <=> Maltose + Dextrin. Starch <=> Dextrin + Maltose (R02112, EC 3.2.1.1). Catalysed by maltose alpha-D-glucosyltransferase / alpha-amylase: AYR47_21150.
  Maltodextrin <=> Maltose. Maltodextrin + H2O <=> Maltose (R11262, EC 3.2.1.1). Catalysed by maltose alpha-D-glucosyltransferase / alpha-amylase: AYR47_21150.
  L-Homoserine <=> O-Succinyl-L-homoserine. Succinyl-CoA + L-Homoserine <=> CoA + O-Succinyl-L-homoserine (R01777, EC 2.3.1.46). Catalysed by homoserine O-acetyltransferase/O-succinyltransferase: metX (AYR47_05000).
  Succinate <=> Succinyl-CoA. ATP + Succinate + CoA <=> ADP + Orthophosphate + Succinyl-CoA (R00405, EC 6.2.1.5). Catalysed by succinyl-CoA synthetase alpha subunit: AYR47_16275; succinyl-CoA synthetase beta subunit: sucC (AYR47_16270).
  Succinate <=> Fumarate. Quinone + Succinate <=> Hydroquinone + Fumarate (R02164, EC 1.3.5.1). Catalysed by succinate dehydrogenase flavoprotein subunit: sdhA (AYR47_16245); succinate dehydrogenase iron-sulfur subunit: sdhB (AYR47_16250); succinate dehydrogenase cytochrome b subunit: AYR47_16235; succinate dehydrogenase membrane anchor subunit: AYR47_16240.
  L-Threonine <=> Glycine. L-Threonine <=> Glycine + Acetaldehyde (R00751, EC 4.1.2.48). Catalysed by threonine aldolase: AYR47_04440, AYR47_30545.
  L-Threonine <=> 2-Oxobutanoate. L-Threonine <=> 2-Oxobutanoate + Ammonia (R00996, EC 4.3.1.19). Catalysed by threonine dehydratase: AYR47_05300.
  beta-Citronellol <=> (R)-(+)-Citronellal. beta-Citronellol + NAD+ <=> (R)-(+)-Citronellal + NADH + H+ (R10125, EC 1.1.1.-). Catalysed by citronellol/citronellal dehydrogenase: AYR47_28650.
  Penicillin <=> 6-Aminopenicillanate. Penicillin + H2O <=> Carboxylate + 6-Aminopenicillanate (R02170, EC 3.5.1.11). Catalysed by penicillin G amidase: AYR47_05370.
  Fe-coproporphyrin III <=> Coproporphyrin III. Fe-coproporphyrin III + 2 H+ <=> Coproporphyrin III + Fe2+ (R11329, EC 4.99.1.9). Catalysed by protoporphyrin/coproporphyrin ferrochelatase: AYR47_11060.
  Aminofructose 6-phosphate <=> Iminoerythrose 4-phosphate. Aminofructose 6-phosphate + D-Ribose 5-phosphate <=> Iminoerythrose 4-phosphate + Sedoheptulose 7-phosphate (R06590, EC 2.2.1.1). Catalysed by transketolase: AYR47_04705, AYR47_15505, AYR47_24455.
  AMP <=> ADP. ATP + AMP <=> 2 ADP (R00127, EC 2.7.4.3). Catalysed by adenylate kinase: AYR47_13410.
  IMP <=> 1-(5'-Phosphoribosyl)-5-formamido-4-imidazolecarboxamide. IMP + H2O <=> 1-(5'-Phosphoribosyl)-5-formamido-4-imidazolecarboxamide (R01127, EC 3.5.4.10). Catalysed by phosphoribosylaminoimidazolecarboxamide formyltransferase / IMP cyclohydrolase: purH (AYR47_10245).
  IMP <=> Xanthosine 5'-phosphate. IMP + NAD+ + H2O <=> Xanthosine 5'-phosphate + NADH + H+ (R01130, EC 1.1.1.205). Catalysed by IMP dehydrogenase: AYR47_01135.
  Xanthosine 5'-phosphate <=> Xanthine. Xanthosine 5'-phosphate + Diphosphate <=> Xanthine + 5-Phospho-alpha-D-ribose 1-diphosphate (R02142, EC 2.4.2.22, 2.4.2.8). Catalysed by hypoxanthine phosphoribosyltransferase: AYR47_11810; xanthine phosphoribosyltransferase: AYR47_05970.
  Xanthosine 5'-phosphate <=> Xanthosine. Xanthosine 5'-phosphate + H2O <=> Xanthosine + Orthophosphate (R02719, EC 3.1.3.5). Catalysed by 5'-nucleotidase: AYR47_15720; 5'/3'-nucleotidase: AYR47_13695.
  Xanthosine <=> Xanthine. Xanthosine + H2O <=> Xanthine + D-Ribose (R02143, EC 3.2.2.1). Catalysed by purine nucleosidase: AYR47_21590.
  Xanthosine <=> Xanthine. Xanthosine + Orthophosphate <=> Xanthine + alpha-D-Ribose 1-phosphate (R02297, EC 2.4.2.1). Catalysed by purine/pyrimidine-nucleoside phosphorylase: AYR47_28680.
  L-Asparagine <=> L-Aspartate. L-Asparagine + H2O <=> L-Aspartate + Ammonia (R00485, EC 3.5.1.1, 3.5.1.38). Catalysed by L-asparaginase: AYR47_06455; glutamin-(asparagin-)ase: AYR47_27360.
  Sulfate <=> Adenylyl sulfate. ATP + Sulfate <=> Diphosphate + Adenylyl sulfate (R00529, EC 2.7.7.4). Catalysed by sulfate adenylyltransferase subunit 2: AYR47_11080.
  N-Acetylornithine <=> L-Ornithine. N-Acetylornithine + H2O <=> Acetate + L-Ornithine (R00669, EC 3.5.1.16). Catalysed by acetylornithine deacetylase: AYR47_05495, AYR47_24775, AYR47_27990.
  Ethanol <=> Acetaldehyde. Ethanol + NADP+ <=> Acetaldehyde + NADPH + H+ (R00746, EC 1.1.1.2). Catalysed by alcohol dehydrogenase (NADP+): AYR47_18750, AYR47_30200.
  Ethanol <=> Acetaldehyde. Ethanol + NAD+ <=> Acetaldehyde + NADH + H+ (R00754, EC 1.1.1.1). Catalysed by S-(hydroxymethyl)glutathione dehydrogenase / alcohol dehydrogenase: AYR47_13675; alcohol dehydrogenase: AYR47_14300.
  5-Phosphoribosylamine <=> 5-Phospho-alpha-D-ribose 1-diphosphate. 5-Phosphoribosylamine + Diphosphate + L-Glutamate <=> L-Glutamine + 5-Phospho-alpha-D-ribose 1-diphosphate + H2O (R01072, EC 2.4.2.14). Catalysed by amidophosphoribosyltransferase: AYR47_27470.
  L-Leucine <=> 4-Methyl-2-oxopentanoate. L-Leucine + H2O + NAD+ <=> 4-Methyl-2-oxopentanoate + Ammonia + NADH + H+ (R01088, EC 1.4.1.9). Catalysed by leucine dehydrogenase: AYR47_12440.
  L-Leucine <=> 4-Methyl-2-oxopentanoate. L-Leucine + 2-Oxoglutarate <=> 4-Methyl-2-oxopentanoate + L-Glutamate (R01090, EC 2.6.1.42). Catalysed by branched-chain amino acid aminotransferase: AYR47_17575.
  Butanoyl-CoA <=> Crotonoyl-CoA. Butanoyl-CoA + NAD+ <=> Crotonoyl-CoA + NADH + H+ (R01171, EC 1.3.1.44). Catalysed by enoyl-[acyl-carrier protein] reductase / trans-2-enoyl-CoA reductase (NAD+): AYR47_15255.
  Butanoyl-CoA <=> Crotonoyl-CoA. Butanoyl-CoA + FAD <=> FADH2 + Crotonoyl-CoA (R01175, EC 1.3.8.1, 1.3.8.7). Catalysed by butyryl-CoA dehydrogenase: AYR47_22510; acyl-CoA dehydrogenase: AYR47_18005, AYR47_23825, AYR47_26255.
  alpha-D-Glucose <=> beta-D-Glucose (R01602, EC 5.1.3.3). Catalysed by aldose 1-epimerase: AYR47_17450, AYR47_18610.
  beta-D-Glucose <=> beta-D-Glucose 6-phosphate. ATP + beta-D-Glucose <=> ADP + beta-D-Glucose 6-phosphate (R01600, EC 2.7.1.2). Catalysed by glucokinase: AYR47_00725.
  Apo-[acyl-carrier protein] <=> Acyl-carrier protein. CoA + Apo-[acyl-carrier protein] <=> Adenosine 3',5'-bisphosphate + Acyl-carrier protein (R01625, EC 2.7.8.7). Catalysed by enterobactin synthetase component D / holo-[acyl-carrier protein] synthase: AYR47_30410.
  alpha-D-Glucose <=> alpha-D-Glucose 6-phosphate. ATP + alpha-D-Glucose <=> ADP + alpha-D-Glucose 6-phosphate (R01786, EC 2.7.1.2). Catalysed by glucokinase: AYR47_00725.
  (S)-3-Hydroxybutanoyl-CoA <=> Acetoacetyl-CoA. (S)-3-Hydroxybutanoyl-CoA + NAD+ <=> Acetoacetyl-CoA + NADH + H+ (R01975, EC 1.1.1.35). Catalysed by 3-hydroxyacyl-CoA dehydrogenase / enoyl-CoA hydratase / 3-hydroxybutyryl-CoA epimerase: AYR47_30105; 3-hydroxyacyl-CoA dehydrogenase / enoyl-CoA hydratase / 3-hydroxybutyryl-CoA epimerase / enoyl-CoA isomerase: fadB (AYR47_15025).
  N-Acetylornithine <=> N-Acetyl-L-glutamate 5-semialdehyde. N-Acetylornithine + 2-Oxoglutarate <=> N-Acetyl-L-glutamate 5-semialdehyde + L-Glutamate (R02283, EC 2.6.1.11). Catalysed by acetylornithine/N-succinyldiaminopimelate aminotransferase: AYR47_04205, AYR47_15275.
  Prunasin <=> Mandelonitrile. Prunasin + H2O <=> Mandelonitrile + D-Glucose (R02558, EC 3.2.1.21). Catalysed by beta-glucosidase: AYR47_14235.
  Prunasin <=> Amygdalin. Prunasin + D-Glucose <=> Amygdalin + H2O (R02985, EC 3.2.1.21). Catalysed by beta-glucosidase: AYR47_14235.
  (S)-3-Hydroxybutanoyl-CoA <=> Crotonoyl-CoA. (S)-3-Hydroxybutanoyl-CoA <=> Crotonoyl-CoA + H2O (R03026, EC 4.2.1.17). Catalysed by enoyl-CoA hydratase: AYR47_22505, AYR47_28225; 3-hydroxyacyl-CoA dehydrogenase / enoyl-CoA hydratase / 3-hydroxybutyryl-CoA epimerase: AYR47_30105; 3-hydroxyacyl-CoA dehydrogenase / enoyl-CoA hydratase / 3-hydroxybutyryl-CoA epimerase / enoyl-CoA isomerase: fadB.
  (S)-2-Methylbutanoyl-CoA <=> 2-Methylbut-2-enoyl-CoA. (S)-2-Methylbutanoyl-CoA + Acceptor <=> 2-Methylbut-2-enoyl-CoA + Reduced acceptor (R03172, EC 1.3.8.1, 1.3.8.7). Catalysed by butyryl-CoA dehydrogenase: AYR47_22510; acyl-CoA dehydrogenase: AYR47_18005, AYR47_23825, AYR47_26255.
  Links (S)-2-Methylbutanoyl-CoA and CoA. (S)-2-Methylbutanoyl-CoA + Enzyme N6-(dihydrolipoyl)lysine <=> CoA + [Dihydrolipoyllysine-residue (2-methylpropanoyl)transferase] S-(2-methylbutanoyl)dihydrolipoyllysine (R03174, EC 2.3.1.168). Catalysed by 2-oxoisovalerate dehydrogenase E2 component (dihydrolipoyl transacylase): AYR47_17585.
  5-Phosphoribosylamine <=> 5'-Phosphoribosylglycinamide. ATP + 5-Phosphoribosylamine + Glycine <=> ADP + Orthophosphate + 5'-Phosphoribosylglycinamide (R04144, EC 6.3.4.13). Catalysed by phosphoribosylamine---glycine ligase: AYR47_10240.
  5'-Phosphoribosylglycinamide <=> 5'-Phosphoribosyl-N-formylglycinamide. 10-Formyltetrahydrofolate + 5'-Phosphoribosylglycinamide <=> Tetrahydrofolate + 5'-Phosphoribosyl-N-formylglycinamide (R04325, EC 2.1.2.2). Catalysed by phosphoribosylglycinamide formyltransferase 1: AYR47_29185.
  5'-Phosphoribosyl-N-formylglycinamide <=> 2-(Formamido)-N1-(5'-phosphoribosyl)acetamidine. ATP + 5'-Phosphoribosyl-N-formylglycinamide + L-Glutamine + H2O <=> ADP + Orthophosphate + 2-(Formamido)-N1-(5'-phosphoribosyl)acetamidine + L-Glutamate (R04463, EC 6.3.5.3). Catalysed by phosphoribosylformylglycinamidine synthase: AYR47_01075.
  2-(Formamido)-N1-(5'-phosphoribosyl)acetamidine <=> Aminoimidazole ribotide. ATP + 2-(Formamido)-N1-(5'-phosphoribosyl)acetamidine <=> ADP + Orthophosphate + Aminoimidazole ribotide (R04208, EC 6.3.3.1). Catalysed by phosphoribosylformylglycinamidine cyclo-ligase: AYR47_29180.
  Aminoimidazole ribotide <=> 5-Carboxyamino-1-(5-phospho-D-ribosyl)imidazole. ATP + Aminoimidazole ribotide + HCO3- <=> ADP + Orthophosphate + 5-Carboxyamino-1-(5-phospho-D-ribosyl)imidazole (R07404, EC 6.3.4.18). Catalysed by 5-(carboxyamino)imidazole ribonucleotide synthase: AYR47_06430.
  5-Carboxyamino-1-(5-phospho-D-ribosyl)imidazole <=> 1-(5-Phospho-D-ribosyl)-5-amino-4-imidazolecarboxylate (R07405, EC 5.4.99.18). Catalysed by 5-(carboxyamino)imidazole ribonucleotide mutase: AYR47_06435.
  1-(5-Phospho-D-ribosyl)-5-amino-4-imidazolecarboxylate <=> 1-(5'-Phosphoribosyl)-5-amino-4-(N-succinocarboxamide)-imidazole. ATP + 1-(5-Phospho-D-ribosyl)-5-amino-4-imidazolecarboxylate + L-Aspartate <=> ADP + Orthophosphate + 1-(5'-Phosphoribosyl)-5-amino-4-(N-succinocarboxamide)-imidazole (R04591, EC 6.3.2.6). Catalysed by phosphoribosylaminoimidazole-succinocarboxamide synthase: AYR47_14605.
  1-(5'-Phosphoribosyl)-5-amino-4-(N-succinocarboxamide)-imidazole <=> 1-(5'-Phosphoribosyl)-5-amino-4-imidazolecarboxamide. 1-(5'-Phosphoribosyl)-5-amino-4-(N-succinocarboxamide)-imidazole <=> Fumarate + 1-(5'-Phosphoribosyl)-5-amino-4-imidazolecarboxamide (R04559, EC 4.3.2.2). Catalysed by adenylosuccinate lyase: AYR47_25595.
  1-(5'-Phosphoribosyl)-5-amino-4-imidazolecarboxamide <=> 1-(5'-Phosphoribosyl)-5-formamido-4-imidazolecarboxamide. 10-Formyltetrahydrofolate + 1-(5'-Phosphoribosyl)-5-amino-4-imidazolecarboxamide <=> Tetrahydrofolate + 1-(5'-Phosphoribosyl)-5-formamido-4-imidazolecarboxamide (R04560, EC 2.1.2.3). Catalysed by phosphoribosylaminoimidazolecarboxamide formyltransferase / IMP cyclohydrolase: purH.
  5'-Phosphoribosylglycinamide <=> 5'-Phosphoribosyl-N-formylglycinamide. Formate + ATP + 5'-Phosphoribosylglycinamide <=> ADP + Orthophosphate + 5'-Phosphoribosyl-N-formylglycinamide (R06974, EC 6.3.1.21). Catalysed by phosphoribosylglycinamide formyltransferase 2: purT (AYR47_01000).
  (2S,3S)-3-Hydroxy-2-methylbutanoyl-CoA <=> 2-Methylacetoacetyl-CoA. (2S,3S)-3-Hydroxy-2-methylbutanoyl-CoA + NAD+ <=> 2-Methylacetoacetyl-CoA + NADH + H+ (R04203, EC 1.1.1.35). Catalysed by 3-hydroxyacyl-CoA dehydrogenase / enoyl-CoA hydratase / 3-hydroxybutyryl-CoA epimerase: AYR47_30105; 3-hydroxyacyl-CoA dehydrogenase / enoyl-CoA hydratase / 3-hydroxybutyryl-CoA epimerase / enoyl-CoA isomerase: fadB.
  (2S,3S)-3-Hydroxy-2-methylbutanoyl-CoA <=> 2-Methylbut-2-enoyl-CoA. (2S,3S)-3-Hydroxy-2-methylbutanoyl-CoA <=> 2-Methylbut-2-enoyl-CoA + H2O (R04204, EC 4.2.1.17). Catalysed by enoyl-CoA hydratase: AYR47_22505, AYR47_28225; 3-hydroxyacyl-CoA dehydrogenase / enoyl-CoA hydratase / 3-hydroxybutyryl-CoA epimerase: AYR47_30105; 3-hydroxyacyl-CoA dehydrogenase / enoyl-CoA hydratase / 3-hydroxybutyryl-CoA epimerase / enoyl-CoA isomerase: fadB.
  2-Octaprenyl-6-methoxy-1,4-benzoquinone <=> 2-Octaprenyl-3-methyl-6-methoxy-1,4-benzoquinone. 2-Octaprenyl-6-methoxy-1,4-benzoquinone + S-Adenosyl-L-methionine <=> 2-Octaprenyl-3-methyl-6-methoxy-1,4-benzoquinone + S-Adenosyl-L-homocysteine (R04990). Catalysed by demethylmenaquinone methyltransferase / 2-methoxy-6-polyprenyl-1,4-benzoquinol methylase: ubiE.
  Ethanol <=> Acetaldehyde. Ethanol + 2 Ferricytochrome c <=> 2 Ferrocytochrome c + Acetaldehyde + 2 H+ (R05198, EC 1.1.2.8). Catalysed by alcohol dehydrogenase (cytochrome c): AYR47_17400.
  2-Octaprenyl-3-methyl-5-hydroxy-6-methoxy-1,4-benzoquinone <=> Ubiquinone-8. 2-Octaprenyl-3-methyl-5-hydroxy-6-methoxy-1,4-benzoquinone + S-Adenosyl-L-methionine <=> Ubiquinone-8 + S-Adenosyl-L-homocysteine (R05614, EC 2.1.1.64). Catalysed by 2-polyprenyl-6-hydroxyphenyl methylase / 3-demethylubiquinone-9 3-methyltransferase: AYR47_15350.
  Ethanol <=> Acetaldehyde. Ethanol + Ubiquinone <=> Acetaldehyde + Ubiquinol (R09479, EC 1.1.5.5). Catalysed by alcohol dehydrogenase (quinone), cytochrome c subunit: AYR47_07340, AYR47_18295.
  Tabtoxinine-beta-lactam <=> N1-Acetyl-tabtoxinine-beta-lactam. Acetyl-CoA + Tabtoxinine-beta-lactam <=> CoA + N1-Acetyl-tabtoxinine-beta-lactam (R10893, EC 2.3.1.-). Catalysed by acetyltransferase: AYR47_10090.
  UDP-glucose <=> D-Glucose 1-phosphate. UTP + D-Glucose 1-phosphate <=> Diphosphate + UDP-glucose (R00289, EC 2.7.7.9). Catalysed by UTP--glucose-1-phosphate uridylyltransferase: AYR47_22775.
  D-Fructose <=> D-Fructose 6-phosphate. ATP + D-Fructose <=> ADP + D-Fructose 6-phosphate (R00760, EC 2.7.1.4). Catalysed by fructokinase: AYR47_21035.
  (S)-3-Methyl-2-oxopentanoic acid + Enzyme N6-(lipoyl)lysine <=> [Dihydrolipoyllysine-residue (2-methylpropanoyl)transferase] S-(2-methylbutanoyl)dihydrolipoyllysine + CO2 (R04225, EC 1.2.4.4). Catalysed by 2-oxoisovalerate dehydrogenase E1 component subunit alpha: AYR47_17595.
  Enzyme N6-(dihydrolipoyl)lysine + NAD+ <=> Enzyme N6-(lipoyl)lysine + NADH + H+ (R07618, EC 1.8.1.4). Catalysed by dihydrolipoyl dehydrogenase: AYR47_16265, AYR47_17580.

Other genes on the map:
  AYR47_04085: thiosulfate sulfurtransferase [K02439; EC 2.8.1.1]
  AYR47_30335: phosphate acyltransferase [K03621; EC 2.3.1.274]
  AYR47_26560: ornithine monooxygenase [K10531; EC 1.14.13.195, 1.14.13.196]
  AYR47_18645: N-carbamoylputrescine amidase [K12251; EC 3.5.1.53]

Modules complete in this genome:
  Valine/isoleucine biosynthesis, pyruvate => valine / 2-oxobutanoate => isoleucine (M00019)
  Cysteine biosynthesis, serine => cysteine (M00021)
  Shikimate pathway, phosphoenolpyruvate + erythrose-4P => chorismate (M00022)
  Tryptophan biosynthesis, chorismate => tryptophan (M00023)
  Phenylalanine biosynthesis, chorismate => phenylpyruvate => phenylalanine (M00024)
  Riboflavin biosynthesis, plants and bacteria, GTP => riboflavin/FMN/FAD (M00125)
  C10-C20 isoprenoid biosynthesis, bacteria (M00364)
  Histidine biosynthesis, PRPP => histidine (M00026)
  Tyrosine biosynthesis, chorismate => arogenate => tyrosine (M00040)
  Ubiquinone biosynthesis, prokaryotes, chorismate (+ polyprenyl-PP) => ubiquinol (M00117)
  Threonine biosynthesis, aspartate => homoserine => threonine (M00018)
  Heme biosynthesis, plants and bacteria, glutamate => heme (M00121)
  C5 isoprenoid biosynthesis, non-mevalonate pathway (M00096)
  Leucine biosynthesis, 2-oxoisovalerate => 2-oxoisocaproate (M00432)
  Siroheme biosynthesis, glutamyl-tRNA => siroheme (M00846)
  dTDP-L-Rha biosynthesis, Glc-1P => dTDP-L-Rha (M00793)
